One subsystem of bin79.mdl (vicru93/Community-scale-metabolic-modelling-in-AD), a genome-scale metabolic model of an organism or community that the file does not name: 12 reactions and 3 genes.
The model file names no subsystems; reactions are grouped by the subsystem or pathway that their identifiers have in BiGG, VMH, KEGG or MetaCyc, so a group may be only a fragment of its pathway.

reaction | equation | compartment | EC | gene rule | PMID
(R)-3-Hydroxytetradecanoly-[acyl-carrier-protein]:UDP-N-acetyl-glucosamine 3-O-(3-hydroxytetradecanoyl)transferase | UDP-N-acetylglucosamine + H+ + HMA => UDP-3-O-(beta-hydroxymyristoyl)-N-acetylglucosamine + ACP | cytosol | 2.3.1.129 | bin79.fa_assembly.RAST.CDS.804 and bin79.fa_assembly.RAST.CDS.804_mRNA | -
UDP-3-O-[(3R)-3-hydroxymyristoyl]-N-acetylglucosamine amidohydrolase | H2O + UDP-3-O-(beta-hydroxymyristoyl)-N-acetylglucosamine => Acetate + UDP-3-O-(beta-hydroxymyristoyl)-D-glucosamine | cytosol | 3.5.1.108 | - | -
(3R)-3-hydroxymyristoyl-[acyl-carrier protein]:UDP-3-O-[(3R)-3-hydroxymyristoyl]-alpha-D-glucosamine N-acetyltransferase | UDP-3-O-(beta-hydroxymyristoyl)-D-glucosamine + HMA => UDP-2,3-bis(3-hydroxytetradecanoyl)glucosamine + ACP | cytosol | 2.3.1.191 | - | -
UDP-2,3-bis(3-hydroxytetradecanoyl)glucosamine:2,3-bis-(3-hydroxytetradecanoyl)-alpha-D-glucosaminyl-1-phosphate 2,3-bis(3-hydroxytetradecanoyl)-glucosaminyltransferase | UDP-2,3-bis(3-hydroxytetradecanoyl)glucosamine + Lipid X => UDP + Lipid A disaccharide | cytosol | 2.4.1.182 | - | -
ATP:2,3,2',3'-tetrakis(3-hydroxytetradecanoyl)-D-glucosaminyl-beta-D-1,6-glucosaminyl-alpha-phosphate 4-O'-phosphotransferase | Lipid A disaccharide + ATP => Lipid IV(A) + ADP + H+ | cytosol | 2.7.1.130 | - | -
CMP-3-deoxy-D-manno-oct-2-ulosonate:lipid IVA 3-deoxy-D-manno-oct-2-ulosonate transferase | CMP-KDO + Lipid IV(A) => CMP + H+ + KDO-lipid IV(A) | cytosol | 2.4.99.12 | - | -
CMP-3-deoxy-D-manno-oct-2-ulosonate:(KDO)-lipid IVA 3-deoxy-D-manno-oct-2-ulosonate transferase | KDO-lipid IV(A) + CMP-KDO => CMP + H+ + kdo2-lipid iva | cytosol | 2.4.99.13 | - | -
Endotoxin Synthesis (lauroyl transferase) | kdo2-lipid iva + Dodecanoyl-ACP => Lauroyl-KDO2-lipid IV(A) + ACP | cytosol | 2.3.1.-, 2.3.1.241 | - | -
UDP-2,3-bis[(3R)-3-hydroxymyristoyl]-alpha-D-glucosamine 2,3-bis[(3R)-3-hydroxymyristoyl]-beta-D-glucosaminyl 1-phosphate phosphohydrolase | H2O + UDP-2,3-bis(3-hydroxytetradecanoyl)glucosamine => 2 H+ + UMP + Lipid X | cytosol | 3.6.1.54 | - | -
phosphoenolpyruvate:D-arabinose-5-phosphate C-(1-carboxyvinyl)transferase (phosphate-hydrolysing, 2-carboxy-2-oxoethyl-forming) | H2O + Phosphoenolpyruvate + D-Arabinose5-phosphate => Phosphate + 3-Deoxy-D-manno-octulosonate8-phosphate | cytosol | 2.5.1.55, 4.1.2.16 | - | -
3-Deoxy-D-manno-octulosonate-8-phosphate 8-phosphohydrolase | H2O + 3-Deoxy-D-manno-octulosonate8-phosphate => Phosphate + KDO | cytosol | 3.1.3.45 | bin79.fa_assembly.RAST.CDS.1655 | -
CTP:3-deoxy-D-manno-octulosonate cytidylyltransferase | CTP + KDO => CMP-KDO + PPi + H+ | cytosol | 2.7.7.38 | - | -

Genes: bin79.fa_assembly.RAST.CDS.1655, bin79.fa_assembly.RAST.CDS.804, bin79.fa_assembly.RAST.CDS.804_mRNA

Subsystem: Lipopolysaccharide biosynthesis